Agrobacterium tumefaciens str. C58 SEED model (migp11/consistency-analysis): Exchange and demand reactions
Organism: Agrobacterium fabrum str. C58
86 reactions.

Boundary reactions, extracellular, both ways: BIOT; L-Methionine S-oxide; Urea; Thiamin; met-L-ala-L; H2S2O3; L-Isoleucine; Maltose; Ca2+; H2O; ala-L-glu-L; D-Glucose; chromate; gly-asp-L; Gly-Cys; Fumarate; Myristic acid; gly-pro-L; Sulfate; MOPS; Succinate; Thyminose; Amylotriose; Gly-Phe; D-Ribose; ethanesulfonate; Ferrichrome; L-Aspartate; L-Valine; Gly-Tyr; Phosphate; NH3; D-Methionine; Fe2+; Mn2+; Gly-Met; Mg; ala-L-Thr-L; L-Histidine; ocdca; Citrate; H+; Taurine; Zn2+; Arsenite; Gly-Leu; Co2+; Xylose; Gly-Gln; L-Leucine; L-Proline; Ala-Leu; butanesulfonate; O2; Palmitate; Cu2+; methanesulfonate; Cd2+; Molybdate; Hg2+; CO2; Isethionate; Sulfoacetate; L-alanylglycine; K+; Arsenate; L-methionine R-oxide; Ala-His; Spermidine; BET; Fe(III)dicitrate; Cl-; ala-L-asp-L; GLCN; gly-glu-L; Maltohexaose; gly-asn-L; fe3; Putrescine; L-Glutamine; Pb; Cys-Gly; Ala-Gln; L-Cysteate; hexanesulfonate.

Boundary reactions, cytosol, both ways: Biomass.